One subsystem of 1496.3081.PATRIC.KEGGprot.bhi (csbl/cdifficile_diet_interactions), a genome-scale metabolic model of an organism or community that the file does not name: 3 reactions and 2 genes.
The model file names no subsystems; reactions are grouped by the subsystem or pathway that their identifiers have in BiGG, VMH, KEGG or MetaCyc, so a group may be only a fragment of its pathway.
The model names genes by KEGG entries, such as pfu:PF0075. These are probably homologs, not this organism's own genes.

1. 2-phenyl-1,3-propanediol monocarbamate:NAD+ oxidoreductase, EC 1.1.1.1
   2-Phenyl-1,3-propanediol monocarbamate + NAD ⇌ 3-Carbamoyl-2-phenylpropionaldehyde + NADH + H+  (cytosol)
   Genes: pfu:PF0075 or toc:Toce_0214

2. 4-hydroxy-5-phenyltetrahydro-1,3-oxazin-2-one:NAD+ oxidoreductase, EC 1.1.1.1
   4-Hydroxy-5-phenyltetrahydro-1,3-oxazin-2-one + NAD → 5-Phenyl-1,3-oxazinane-2,4-dione + NADH + H+  (cytosol)
   Genes: pfu:PF0075 or toc:Toce_0214

3. alcophosphamide:NAD+ oxidoreductase, EC 1.1.1.1
   Aldophosphamide + NADH + H+ ⇌ Alcophosphamide + NAD  (cytosol)
   Genes: pfu:PF0075 or toc:Toce_0214

Genes: pfu:PF0075, toc:Toce_0214

Subsystem: Drug metabolism - cytochrome P450